Oxidative phosphorylation - Prosthecochloris sp. HL-130-GSB
KEGG pathway prs00190
Organism: Prosthecochloris sp. HL-130-GSB (Prokaryotes > Bacteria > Chlorobiota > Prosthecochloris)
Genes are placed on KEGG's reference pathway by orthology. The organism may not use every step.
Class: Metabolism > Energy metabolism

## Reactions
- Succinate + Quinone => Fumarate + Hydroquinone. Quinone + Succinate <=> Hydroquinone + Fumarate (R02164, EC 1.3.5.1). Catalysed by succinate dehydrogenase iron-sulfur subunit: B9H02_01115, B9H02_07640; succinate dehydrogenase cytochrome b subunit: B9H02_01120, B9H02_11080; succinate dehydrogenase membrane anchor subunit: B9H02_11075.
- Ubiquinone + NADH + H+ => Ubiquinol + NAD+. Ubiquinone + NADH + H+ + 4 H+ <=> Ubiquinol + NAD+ + 4 H+ (R11945, EC 7.1.1.2). Catalysed by NADH-quinone oxidoreductase subunit A: B9H02_07000; NADH-quinone oxidoreductase subunit B: B9H02_06995; NADH-quinone oxidoreductase subunit C: B9H02_06990; NADH-quinone oxidoreductase subunit D: B9H02_06985; NADH-quinone oxidoreductase subunit H: B9H02_06980; NADH-quinone oxidoreductase subunit I: B9H02_06975; NADH-quinone oxidoreductase subunit J: B9H02_06970; NADH-quinone oxidoreductase subunit K: B9H02_06965; NADH-quinone oxidoreductase subunit L: B9H02_06960; NADH-quinone oxidoreductase subunit M: B9H02_06955.

## Other genes on the map
- B9H02_02775: FAD-dependent oxidoreductase [K03885; EC 1.6.5.9]
- B9H02_03390: cytochrome ubiquinol oxidase subunit I [K00425; EC 7.1.1.7]
- B9H02_03385: cytochrome d ubiquinol oxidase subunit II [K00426; EC 7.1.1.7]
- B9H02_01205: hypothetical protein [K08738]
- B9H02_02595: hypothetical protein [K08738]
- B9H02_00230: F0F1 ATP synthase subunit beta [K02112; EC 7.1.2.2, 7.2.2.1]
- B9H02_01175: ATP synthase F1 subunit gamma [K02115]
- B9H02_11010: F0F1 ATP synthase subunit delta [K02113]
- B9H02_00225: ATP synthase F1 subunit epsilon [K02114]
- B9H02_11025: ATP synthase F0 subunit A [K02108]
- B9H02_11015: ATP synthase F0 subunit B [K02109]
- B9H02_11020: ATP synthase F0 subunit C [K02110]
- B9H02_06660: inorganic pyrophosphatase [K01507; EC 3.6.1.1]
- B9H02_06170: polyphosphate kinase 1 [K00937; EC 2.7.4.1]
